One subsystem of 523796.83 (emmamglass/PATHGENN), a genome-scale metabolic model of Staphylococcus aureus subsp. aureus ST398: 4 reactions and 6 genes.
The model file names no subsystems; reactions are grouped by the subsystem or pathway that their identifiers have in BiGG, VMH, KEGG or MetaCyc, so a group may be only a fragment of its pathway.
The model names genes by KEGG entries, such as reh:H16_B1699. These are probably homologs, not this organism's own genes.

1. 2-phenyl-1,3-propanediol monocarbamate:NAD+ oxidoreductase, EC 1.1.1.1
   2-Phenyl-1,3-propanediol monocarbamate + NAD ⇌ 3-Carbamoyl-2-phenylpropionaldehyde + NADH + H+  (cytosol)
   Genes: reh:H16_B1699 or bals:HWV54_06770 or sud:ST398NM01_0686

2. 4-hydroxy-5-phenyltetrahydro-1,3-oxazin-2-one:NAD+ oxidoreductase, EC 1.1.1.1
   4-Hydroxy-5-phenyltetrahydro-1,3-oxazin-2-one + NAD → 5-Phenyl-1,3-oxazinane-2,4-dione + NADH + H+  (cytosol)
   Genes: reh:H16_B1699 or bals:HWV54_06770 or sud:ST398NM01_0686

3. alcophosphamide:NAD+ oxidoreductase, EC 1.1.1.1
   Aldophosphamide + NADH + H+ ⇌ Alcophosphamide + NAD  (cytosol)
   Genes: reh:H16_B1699 or bals:HWV54_06770 or sud:ST398NM01_0686

4. 4-Glutathionyl Cyclophosphamide Hydrolase, EC 2.5.1.18
   GSH + Aldophosphamide ⇌ 4-Glutathionyl cyclophosphamide + H2O  (cytosol)
   Genes: sas:SAS0873 or abs:AZOBR_p1130155 or pfn:HZ99_07470

Genes: reh:H16_B1699, bals:HWV54_06770, sud:ST398NM01_0686, sas:SAS0873, abs:AZOBR_p1130155, pfn:HZ99_07470

Subsystem: Drug metabolism - cytochrome P450